One subsystem of iGC535_HCO3High (cristalzucsd/Nitrosomonaseuropaea), a genome-scale metabolic model of an organism or community that the file does not name: 19 reactions and 20 genes.
The model file names no subsystems; reactions are grouped by the subsystem or pathway that their identifiers have in BiGG, VMH, KEGG or MetaCyc, so a group may be only a fragment of its pathway.

1. 3-deoxy-D-arabino-heptulosonate 7-phosphate synthetase, EC 2.5.1.54
   D-Erythrose 4-phosphate + H2O + Phosphoenolpyruvate => 2-Dehydro-3-deoxy-D-arabino-heptonate 7-phosphate + Phosphate  (cytosol)
   Genes: ALW85_RS04350

2. 3-dehydroquinate synthase, EC 4.2.3.4
   2-Dehydro-3-deoxy-D-arabino-heptonate 7-phosphate => 3-Dehydroquinate + Phosphate  (cytosol)
   Genes: ALW85_RS10315

3. 3-dehydroquinate dehydratase, irreversible, EC 4.2.1.10
   3-Dehydroquinate <=> 3-Dehydroshikimate + H2O  (cytosol)
   Genes: ALW85_RS03410

4. Shikimate dehydrogenase, EC 1.1.1.25, 1.1.1.282
   3-Dehydroshikimate + H+ + NADPH <=> NADP+ + Shikimate  (cytosol)
   Genes: ALW85_RS08495

5. Shikimate kinase, EC 2.7.1.71
   ATP + Shikimate => ADP + H+ + Shikimate 5-phosphate  (cytosol)
   Genes: ALW85_RS10310

6. 3-phosphoshikimate 1-carboxyvinyltransferase, EC 2.5.1.19
   Phosphoenolpyruvate + Shikimate 5-phosphate <=> 5-O-(1-Carboxyvinyl)-3-phosphoshikimate + Phosphate  (cytosol)
   Genes: ALW85_RS10215

7. Chorismate synthase, EC 4.2.3.5
   5-O-(1-Carboxyvinyl)-3-phosphoshikimate => Chorismate + Phosphate  (cytosol)
   Genes: ALW85_RS09775

8. Anthranilate synthase, EC 4.1.3.27
   Chorismate + L-Glutamine => Anthranilate + L-Glutamate + H+ + Pyruvate  (cytosol)
   Genes: ALW85_RS00085 and ALW85_RS11225

9. Anthranilate phosphoribosyltransferase, EC 2.4.2.18
   Anthranilate + 5-Phospho-alpha-D-ribose 1-diphosphate => Diphosphate + N-(5-Phospho-D-ribosyl)anthranilate  (cytosol)
   Genes: ALW85_RS00080

10. Phosphoribosylanthranilate isomerase (irreversible), EC 5.3.1.24
   N-(5-Phospho-D-ribosyl)anthranilate <=> 1-(2-Carboxyphenylamino)-1-deoxy-D-ribulose 5-phosphate  (cytosol)
   Genes: ALW85_RS03615

11. Indole-3-glycerol-phosphate synthase, EC 4.1.1.48
   1-(2-Carboxyphenylamino)-1-deoxy-D-ribulose 5-phosphate + H+ => C'-(3-Indolyl)-glycerol 3-phosphate + CO2 + H2O  (cytosol)
   Genes: ALW85_RS00075

12. Tryptophan synthase (indoleglycerol phosphate), EC 4.2.1.20
   C'-(3-Indolyl)-glycerol 3-phosphate + L-Serine => Glyceraldehyde 3-phosphate + H2O + L-Tryptophan  (cytosol)
   Genes: ALW85_RS03620 and ALW85_RS03625

13. Tryptophan synthase (indoleglycerol phosphate), EC 4.1.2.8, 4.2.1.20
   C'-(3-Indolyl)-glycerol 3-phosphate => Glyceraldehyde 3-phosphate + Indole  (cytosol)
   Genes: ALW85_RS03620 and ALW85_RS03625

14. Tryptophan synthase (indole), EC 4.2.1.122, 4.2.1.20
   Indole + L-Serine => H2O + L-Tryptophan  (cytosol)
   Genes: ALW85_RS03620 and ALW85_RS03625

15. Phenylalanine transaminase, EC 2.6.1.1, 2.6.1.5, 2.6.1.57
   2-Oxoglutarate + L-Phenylalanine <=> L-Glutamate + Phenylpyruvate  (cytosol)
   Genes: ALW85_RS04105 or ALW85_RS09855 or ALW85_RS01775 or ALW85_RS03390

16. Tyrosine transaminase, EC 2.6.1.1, 2.6.1.5, 2.6.1.57
   2-Oxoglutarate + L-Tyrosine <=> 3-(4-Hydroxyphenyl)pyruvate + L-Glutamate  (cytosol)
   Genes: ALW85_RS04105 or ALW85_RS03390 or ALW85_RS01775

17. Chorismate mutase, EC 5.4.99.5
   Chorismate => Prephenate  (cytosol)
   Genes: ALW85_RS01770

18. Prephenate dehydrogenase, EC 1.3.1.12
   NAD+ + Prephenate => 3-(4-Hydroxyphenyl)pyruvate + CO2 + NADH  (cytosol)
   Genes: ALW85_RS01780

19. Prephenate dehydratase, EC 4.2.1.51, 4.2.1.91
   H+ + Prephenate => CO2 + H2O + Phenylpyruvate  (cytosol)
   Genes: ALW85_RS01770

Subsystem: Tyrosine, Tryptophan, and Phenylalanine Metabolism